One subsystem of AGORA2 Acinetobacter baumannii W7282, a genome-scale metabolic model of Acinetobacter baumannii W7282, version 2.01: 11 reactions and 22 genes.

1. Acetyl Coenzyme A C-Acetyltransferase, EC 2.3.1.9
   2 Acetyl-CoA <-> Acetoacetyl-CoA + CoA  (cytosol)
   Genes: (W7282_RS0112200 or W7282_RS20300 or W7282_RS0114535 or W7282_RS0114580 or W7282_RS0103860) or (W7282_RS0114580 or W7282_RS0107630 or W7282_RS0114535 or W7282_RS20300 or W7282_RS0107430 or W7282_RS0103860 or W7282_RS0112200 or W7282_RS0108745)

2. anthranilate synthase, EC 4.1.3.27
   chorismate + L-glutamine -> anthranilate + L-glutamate + H+ + Pyruvate  (cytosol)
   Genes: 981329.3.1967_1.peg or 981329.3.2956_2.peg

3. anthranilate phosphoribosyltransferase, EC 2.4.2.18
   anthranilate + 5-Phospho-alpha-D-ribose 1-diphosphate -> Diphosphate + N-(5-Phospho-D-ribosyl)anthranilate  (cytosol)
   Genes: 981329.3.2953_5.peg

4. phosphoribosylanthranilate isomerase, EC 5.3.1.24
   N-(5-Phospho-D-ribosyl)anthranilate <-> 1-(2-Carboxyphenylamino)-1-deoxy-D-ribulose 5-phosphate  (cytosol)
   Genes: 981329.3.1395_6.peg or 981329.3.1396_6.peg

5. indole-3-glycerol-phosphate synthase, EC 4.1.1.48
   1-(2-Carboxyphenylamino)-1-deoxy-D-ribulose 5-phosphate + H+ -> C-(3-Indolyl)-glycerol 3-phosphate + CO2 + H2O  (cytosol)
   Genes: 981329.3.2952_9.peg

6. tryptophan synthase (indoleglycerol phosphate), EC 4.2.1.20
   C-(3-Indolyl)-glycerol 3-phosphate + L-serine -> Glyceraldehyde 3-phosphate + H2O + L-tryptophan  (cytosol)
   Genes: 981329.3.1397_11.peg or 981329.3.1403_10.peg

7. (1S,2R)-1-C-(indol-3-yl)glycerol 3-phosphate, EC 4.2.1.20
   C-(3-Indolyl)-glycerol 3-phosphate <-> Glyceraldehyde 3-phosphate + Indole  (cytosol)
   Genes: W7282_RS0107130 and W7282_RS0107155

8. tryptophan synthase (indole), EC 4.2.1.122, 4.2.1.20
   Indole + L-serine -> H2O + L-tryptophan  (cytosol)
   Genes: W7282_RS0107130 and W7282_RS0107155

9. anthranilate synthase 2, EC 4.1.3.27
   chorismate + Ammonium -> anthranilate + H2O + H+ + Pyruvate  (cytosol)
   Genes: W7282_RS0115130 and W7282_RS0110010

10. N-Formyl-L-Kynurenine Amidohydrolase, EC 3.5.1.9
   N-formyl-L-kynurenine + H2O -> L-kynurenine + Formate + H+  (cytosol)
   Genes: W7282_RS0118515

11. 3-Hydroxy-L-Kynurenine Hydrolase, EC 3.7.1.3
   H2O + 3-hydroxy-L-kynurenine -> 3-hydroxyanthranilate + L-alanine  (cytosol)
   Genes: W7282_RS0118525

Genes: W7282_RS0112200, W7282_RS20300, W7282_RS0114535, W7282_RS0114580, W7282_RS0103860, W7282_RS0107630, W7282_RS0107430, W7282_RS0108745, 981329.3.2953_5.peg, 981329.3.1967_1.peg, 981329.3.2956_2.peg, W7282_RS0115130, W7282_RS0110010, W7282_RS0118515, W7282_RS0118525, 981329.3.2952_9.peg, 981329.3.1395_6.peg, 981329.3.1396_6.peg, 981329.3.1397_11.peg, 981329.3.1403_10.peg, W7282_RS0107130, W7282_RS0107155

Subsystem: Tryptophan metabolism